A KEGG organism pathway
Organism: Helicobacter pylori P12 (Prokaryotes > Bacteria > Campylobacterota > Helicobacter)
Projected from a reference pathway through KEGG orthologs, so not all of it need apply to this organism.

Reactions:
O-1-Alk-1-enyl-2-acyl-sn-glycero-3-phosphoethanolamine => 1-(1-Alkenyl)-sn-glycero-3-phosphoethanolamine. O-1-Alk-1-enyl-2-acyl-sn-glycero-3-phosphoethanolamine + H2O <=> 1-(1-Alkenyl)-sn-glycero-3-phosphoethanolamine + Carboxylate (R07379, EC 3.1.1.4). Catalysed by phospholipase A1/A2: pldA (HPP12_0507).
1-Radyl-2-acyl-sn-glycero-3-phosphocholine => 1-Organyl-2-lyso-sn-glycero-3-phosphocholine. 1-Radyl-2-acyl-sn-glycero-3-phosphocholine + H2O <=> 1-Organyl-2-lyso-sn-glycero-3-phosphocholine + Carboxylate (R07387, EC 3.1.1.4). Catalysed by phospholipase A1/A2: pldA.

The pathway described above: Ether lipid metabolism - Helicobacter pylori P12
KEGG pathway hpp00565
Class: Metabolism > Lipid metabolism
